Organism: Parabacteroides johnsonii DSM 18315
Category: Metabolite Pathway / Metabolic
Propagated by homology from SMP0000938

Description
The pathways of the metabolism of phenylalaline begins with the conversion of chorismate to prephenate through a P-protein (chorismate mutase:pheA). Prephenate then interacts with a hydrogen ion through the same previous enzyme resulting in a release of carbon dioxide, water and a phenolpyruvic acid. Three enzymes those enconde by tyrB, aspC and ilvE are involved in catalyzing the third step of these pathways, all three can contribute to the synthesis of phenylalanine: only tyrB and aspC contribute to biosynthesis of tyrosine. Phenolpyruvic acid can also be obtained from a reversivle reaction with ammonia, a reduced acceptor and a D-amino acid dehydrogenase, resulting in a water, an acceptor and a D-phenylalanine, which can be then transported into the periplasmic space by aromatic amino acid exporter. L-phenylalanine also interacts in two reversible reactions, one involved with oxygen through a catalase peroxidase resulting in a carbon dioxide and 2-phenylacetamide. The other reaction involved an interaction with oxygen through a phenylalanine aminotransferase resulting in a oxoglutaric acid and phenylpyruvic acid. L-phenylalanine can be imported into the cytoplasm through an aromatic amino acid:H+ symporter AroP. The compound can also be imported into the periplasmic space through a transporter: L-amino acid efflux transporter.

Pathway: Phenylalanine Metabolism (SMP0423149)